One subsystem of blankName (saracardoso/Metabolic_Models), a genome-scale metabolic model of Homo sapiens: 10 reactions and 3 genes.

reaction | equation | compartment | EC | gene rule | PMID
3- (4-Hydroxyphenyl-)Lactate Formation | 4-hydroxyphenylpyruvate + H+ + NADH → NAD+ + 4-hydroxyphenyllactate | mitochondria | - | - | 11583838, 12232327
4-Hydroxycinnamate Formation | 4-hydroxyphenyllactate → H2O + 4-coumarate | mitochondria | - | - | 11583838, 12232327
P-Coumaroyl Coenzyme A Formation | ATP + CoA + 4-coumarate → AMP + PPi + 4-coumaroyl-CoA | mitochondria | 6.2.1.12 | - | 11583838, 12232327
4-Hydroxybenzoyl Coenzyme A Formation | CoA + H2O + NAD+ + 4-coumaroyl-CoA → acetyl-CoA + H+ + NADH + 4-hydroxybenzoyl-CoA | mitochondria | - | - | 11583838, 12232327
4-Hydroxybenzoate Formation | H2O + 4-hydroxybenzoyl-CoA → 4-hydroxybenzoate + CoA + H+ | mitochondria | - | - | 11583838, 12232327
Hydroxylation of 3-Decaprenyl-4-Hydroxybenzoate (NADH) | 3-decaprenyl-4-hydroxybenzoate + H+ + NADH + O2 → 3,4-dihydroxy-5-all-trans-decaprenylbenzoate + H2O + NAD+ | mitochondria | - | - | 11051212
Ubiquinone Biosynthesis Monooxgenase Coq6 | 2-methoxy-6-(all-trans-decaprenyl)phenol + O2 → H2O + 2-Decaprenyl-6-Methoxy-1,4-Benzoquinone | mitochondria | - | COQ6 | 11051212, 1965190, 7380842
Ubiquinone Biosynthesis Methyltransferase Coq5 | SAM + 2-Decaprenyl-6-Methoxy-1,4-Benzoquinone → H+ + SAH + 2-Decaprenyl-6-Methoxy-3-Methyl-1,4-Benzoquinone | mitochondria | - | - | 10777520, 1965190, 7380842
Ubiquinone Biosynthesis Coq7 | H+ + NADPH + O2 + 2-Decaprenyl-6-Methoxy-3-Methyl-1,4-Benzoquinone → H2O + NADP+ + 2-Decaprenyl-5-Hydroxy-6-Methoxy-3-Methyl-1,4-Benzoquinone | mitochondria | 3.1.1.1 | COQ7 | 11051212, 1965190, 7380842
Methyltransferase Coq3 | SAM + 2-Decaprenyl-5-Hydroxy-6-Methoxy-3-Methyl-1,4-Benzoquinone → H+ + SAH + ubiquinone | mitochondria | - | COQ3 | 10777520, 11051212, 1965190, 7380842

Subsystem: Ubiquinone synthesis